One subsystem of AGORA2 Staphylococcus aureus B40723, a genome-scale metabolic model of Staphylococcus aureus B40723, version 2.01: 3 reactions and 1 gene.

1. Myo-Inositol 1-Phosphatase, EC 3.1.3.25
   H2O + 1D-myo-inositol 1-phosphate(2-) → myo-inositol + phosphate  (cytosol)
   Genes: U1G_RS13665
   Rhea 27673; KEGG R01185; MetaNetX MNXR101570

2. Myo-Inositol 3-Phosphatase, EC 3.1.3.25
   H2O + 1D-myo-inositol 3-phosphate(2-) → myo-inositol + phosphate  (cytosol)
   Genes: U1G_RS13665
   Rhea 30742; KEGG R01187; MetaNetX MNXR101574

3. Myo-Inositol 4-Phosphatase, EC 3.1.3.25
   H2O + 1D-myo-inositol 4-phosphate(2-) → myo-inositol + phosphate  (cytosol)
   Genes: U1G_RS13665
   Rhea 30738; KEGG R01186; MetaNetX MNXR101579

Subsystem: Inositol phosphate metabolism